Methionine biosynthesis, aspartate => homoserine => methionine in an organism or community that the file does not name
Subsystem of kegg_model (ArnaudBelcour/kegg2bipartitegraph), a genome-scale metabolic model of an organism or community that the file does not name. It holds 11 reactions and 19 genes.

reaction | equation | compartment | EC | gene rule | PMID
R01775: L-homoserine:NADP+ oxidoreductase | L-Homoserine + NADP+ -> L-Aspartate 4-semialdehyde + NADPH + H+ | cytosol | - | K00003 or K12524 or K12525 | -
R02291: L-aspartate-4-semialdehyde:NADP+ oxidoreductase (phosphorylating) | L-Aspartate 4-semialdehyde + Orthophosphate + NADP+ -> 4-Phospho-L-aspartate + NADPH + H+ | cytosol | - | K00133 | -
R01777: succinyl-CoA:L-homoserine O-succinyltransferase | Succinyl-CoA + L-Homoserine -> CoA + O-Succinyl-L-homoserine | cytosol | - | K00641 or K00651 | -
R03260: O-succinyl-L-homoserine succinate-lyase (adding cysteine) | O-Succinyl-L-homoserine + L-Cysteine -> L-Cystathionine + Succinate | cytosol | - | K01739 | -
R01286: L-cystathionine L-homocysteine-lyase (deaminating; pyruvate-forming) | L-Cystathionine + H2O -> L-Homocysteine + Ammonia + Pyruvate | cytosol | - | K00816 or K01760 or K14155 | -
R04405: 5-methyltetrahydropteroyltri-L-glutamate:L-homocysteine S-methyltransferase | 5-Methyltetrahydropteroyltri-L-glutamate + L-Homocysteine -> Tetrahydropteroyltri-L-glutamate + L-Methionine | cytosol | - | K00549 | -
R00946: 5-methyltetrahydrofolate:L-homocysteine S-methyltransferase | 5-Methyltetrahydrofolate + L-Homocysteine -> Tetrahydrofolate + L-Methionine | cytosol | - | K00548 or K24042 | -
R01771: ATP:L-homoserine O-phosphotransferase | ATP + L-Homoserine -> ADP + O-Phospho-L-homoserine | cytosol | - | K00872 or K02203 or K02204 | -
R13363: O-phospho-L-homoserine:L-cysteine S-(3-amino-3-carboxypropyl)transferase | O-Phospho-L-homoserine + L-Cysteine -> L-Cystathionine + Orthophosphate | cytosol | - | K27857 | -
R01773: L-homoserine:NAD+ oxidoreductase | L-Homoserine + NAD+ -> L-Aspartate 4-semialdehyde + NADH + H+ | cytosol | - | K00003 or K12524 or K12525 | -
R00480: ATP:L-aspartate 4-phosphotransferase | ATP + L-Aspartate -> ADP + 4-Phospho-L-aspartate | cytosol | - | K00928 or K12524 or K12525 or K12526 | -